BOFsensitivity_PA (jdtibochab/sensitivityAnalysis): Transport, mitochondria
Organism: an organism or community that the file does not name
113 reactions and 34 genes.

1. 1-Aminocyclopropane-1-carboxylate transport, mitochondria (1ACPCtm)
   1-Aminocyclopropane-1-carboxylate [cytosol] ⇌ 1-Aminocyclopropane-1-carboxylate [mitochondrion]

2. 2,3-Dihydroxy-3-methylbutanoate transport, mitochondria (23DHMBtm)
   (R)-2,3-Dihydroxy-3-methylbutanoate [cytosol] ⇌ (R)-2,3-Dihydroxy-3-methylbutanoate [mitochondrion]

3. 2-Dehydropantoate transport, mitochondria (2DHPtm)
   2-Dehydropantoate [cytosol] ⇌ 2-Dehydropantoate [mitochondrion]

4. glycerate transport, mitochondria (2PGtm)
   D-Glycerate 2-phosphate [cytosol] ⇌ D-Glycerate 2-phosphate [mitochondrion]

5. 3-(4-hydroxyphenyl)pyruvate mitochondrial transport via proton symport (34HPPt2m)
   3-(4-Hydroxyphenyl)pyruvate [cytosol] + H+ [cytosol] ⇌ 3-(4-Hydroxyphenyl)pyruvate [mitochondrion] + H+ [mitochondrion]

6. 3-Methyl-2-oxopentanoate transport, diffusion, mitochondria (3MOPtm)
   (S)-3-Methyl-2-oxopentanoate [cytosol] ⇌ (S)-3-Methyl-2-oxopentanoate [mitochondrion]

7. 4-aminobutanoate transport via diffusion, mitochondria (4ABUTtm)
   4-Aminobutanoate [cytosol] ⇌ 4-Aminobutanoate [mitochondrion]

8. Gamma-aminobutyric acid permease, mitochondrial (4ABUTtmi)
   4-Aminobutanoate [cytosol] + H+ [cytosol] → 4-Aminobutanoate [mitochondrion] + H+ [mitochondrion]

9. 4-Methyl-2-oxopentanoate transport via diffusion, mitochondria (4MOPtm)
   4-Methyl-2-oxopentanoate [cytosol] ⇌ 4-Methyl-2-oxopentanoate [mitochondrion]

10. 5-Formyltetrahydrofolate uptake carrier, mitochondria (5FTHFtm)
   5-Formyltetrahydrofolate [cytosol] + H+ [cytosol] ⇌ 5-Formyltetrahydrofolate [mitochondrion] + H+ [mitochondrion]

11. 5-Methylthioadenosine transport via diffusion, mitochondria (5MTAtm)
   5-Methylthioadenosine [cytosol] ⇌ 5-Methylthioadenosine [mitochondrion]

12. Acetoacetate transport via diffusion, mitochondria (ACACtm)
   Acetoacetate [cytosol] ⇌ Acetoacetate [mitochondrion]

13. Acetyl-CoA:CoA antiporter, mitochondrial (ACCOAtm)
   Acetyl-CoA [cytosol] + CoA [mitochondrion] ⇌ Acetyl-CoA [mitochondrion] + CoA [cytosol]
   Genes: maker_Scaffold_645-augustus-gene-0.44

14. efflux pump for O-acetylserine, mitochondria (ACSERtmi)
   O-Acetyl-L-serine [mitochondrion] → O-Acetyl-L-serine [cytosol]
   Genes: maker_Scaffold_1412-snap-gene-0.71

15. acetate transport, mitochondrial (ACtm)
   Acetate [cytosol] ⇌ Acetate [mitochondrion]

16. Equilibrative nucleoside transporter, mitochondrial (ADNtm)
   Adenosine [cytosol] ⇌ Adenosine [mitochondrion]
   Genes: maker_Scaffold_995-augustus-gene-0.92

17. beta-alanine transport, mitochondria (ALABtm)
   beta-Alanine [cytosol] ⇌ beta-Alanine [mitochondrion]

18. Neutral amino acid transporter (ala-L), mitochondrial (ALANA1tm)
   L-Alanine [cytosol] + Sodium [cytosol] ⇌ L-Alanine [mitochondrion] + Sodium [mitochondrion]
   Genes: genemark_Scaffold_243-abinit-gene-0.28

19. Amino acid transporter (ala-L), mitochondrial (ALAtm)
   L-Alanine [cytosol] + H+ [cytosol] ⇌ L-Alanine [mitochondrion] + H+ [mitochondrion]
   Genes: maker_Scaffold_97-snap-gene-0.144

20. Allantoin permease, mitochondrial (ALLTNtm)
   Allantoin [cytosol] + H+ [cytosol] ⇌ Allantoin [mitochondrion] + 2 H+ [mitochondrion]

21. allantoate transport via diffusion, mitochondria (ALLTTtm)
   Allantoate [cytosol] ⇌ Allantoate [mitochondrion]

22. S-Adenosylmethioninamine transport via diffusion, mitochondria (AMETAMtm)
   S-Adenosylmethioninamine [cytosol] ⇌ S-Adenosylmethioninamine [mitochondrion]

23. S-Adenosyl-L-methionine reversible transport, mitochondrial (AMETt2m)
   S-Adenosyl-L-homocysteine [cytosol] + S-Adenosyl-L-methionine [mitochondrion] ⇌ S-Adenosyl-L-homocysteine [mitochondrion] + S-Adenosyl-L-methionine [cytosol]
   Genes: maker_Scaffold_1611-augustus-gene-0.43

24. Asparagine/Na+ symporter, mitochondrial (ASNNA1tm)
   L-Asparagine [cytosol] + Sodium [cytosol] ⇌ L-Asparagine [mitochondrion] + H+ [mitochondrion] + Sodium [mitochondrion]
   Genes: genemark_Scaffold_243-abinit-gene-0.28

25. Asparagine/H+ symporter, mitochondrial (ASNtm)
   L-Asparagine [cytosol] + H+ [cytosol] ⇌ L-Asparagine [mitochondrion] + 2 H+ [mitochondrion]
   Genes: genemark_Scaffold_637-abinit-gene-0.24

26. Aspartate:Na+ symporter, mitochondrial (ASPNA1tm)
   L-Aspartate [cytosol] + Sodium [cytosol] ⇌ L-Aspartate [mitochondrion] + Sodium [mitochondrion]

27. Amino acid transporter (asp-L), mitochondrial (ASPtm)
   L-Aspartate [cytosol] + H+ [cytosol] ⇌ L-Aspartate [mitochondrion] + H+ [mitochondrion]
   Genes: maker_Scaffold_313-snap-gene-0.153

28. ADP/ATP transporter, mitochondrial (ATP(3h)tm)
   ADP [mitochondrion] + ATP [cytosol] + 3 H+ [mitochondrion] → ADP [cytosol] + ATP [mitochondrion] + 3 H+ [cytosol]
   Genes: (genemark_Scaffold_637-abinit-gene-0.24) or (maker_Scaffold_807-snap-gene-0.112)

29. citrulline transport via diffusion, mitochondria (CITRLtm)
   L-Citrulline [cytosol] ⇌ L-Citrulline [mitochondrion]

30. CO2 transport, mitochondrial (CO2tm)
   CO2 [cytosol] ⇌ CO2 [mitochondrion]

31. CoA transporter (COAtm)
   CoA [cytosol] ⇌ CoA [mitochondrion]
   Genes: maker_Scaffold_500-augustus-gene-0.35

32. Deoxynucleotide carrier (datp), mitochondrial (DATPtm)
   dADP [cytosol] + dATP [mitochondrion] ⇌ dADP [mitochondrion] + dATP [cytosol]
   Genes: maker_Scaffold_651-snap-gene-0.170

33. Deoxynucleotide carrier (dctp), mitochondrial (DCTPtm)
   dCDP [cytosol] + dCTP [mitochondrion] ⇌ dCDP [mitochondrion] + dCTP [cytosol]
   Genes: maker_Scaffold_651-snap-gene-0.170

34. Deoxynucleotide carrier (dgtp), mitochondrial (DGTPtm)
   dGDP [cytosol] + dGTP [mitochondrion] ⇌ dGDP [mitochondrion] + dGTP [cytosol] + H+ [mitochondrion]
   Genes: maker_Scaffold_651-snap-gene-0.170

35. (S)-Dihydroorotate transport via diffusion, mitochondria (DHORStm)
   (S)-Dihydroorotate [cytosol] ⇌ (S)-Dihydroorotate [mitochondrion] + H+ [mitochondrion]

36. D-lactate transport, mitochondrial (D-LACtm)
   H+ [cytosol] + D-Lactate [cytosol] ⇌ H+ [mitochondrion] + D-Lactate [mitochondrion]

37. Deoxynucleotide carrier (dttp), mitochondrial (DTTPtm)
   dTDP [cytosol] + dTTP [mitochondrion] ⇌ dTDP [mitochondrion] + dTTP [cytosol]
   Genes: maker_Scaffold_651-snap-gene-0.170

38. ethanol transport to mitochondria (diffusion) (ETOHtm)
   Ethanol [cytosol] ⇌ Ethanol [mitochondrion]

39. butanoyl-CoA transport (mitochondria) (FA40COAtm)
   Butanoyl-CoA [cytosol] ⇌ Butanoyl-CoA [mitochondrion]

40. FADH2 transport, mitochondria (FADH2tm)
   FADH2 [cytosol] ⇌ FADH2 [mitochondrion]

41. FAD transport by free diffusion, mitochondria (FADtm)
   FAD [cytosol] ⇌ FAD [mitochondrion]

42. formate transport out via proton symport, mitochondrial (FORtmi)
   Formate [mitochondrion] + H+ [mitochondrion] → Formate [cytosol] + H+ [cytosol]
   Genes: maker_Scaffold_134-augustus-gene-0.162

43. farnesyl pyrophosphate transport, mitochondria (FRDPtm)
   trans,trans-Farnesyl diphosphate [cytosol] ⇌ trans,trans-Farnesyl diphosphate [mitochondrion]

44. Vacuolar amino acid transporter (gln-L), mitochondrial (GLNtm)
   L-Glutamine [cytosol] + H+ [cytosol] → L-Glutamine [mitochondrion] + H+ [mitochondrion]
   Genes: genemark_Scaffold_637-abinit-gene-0.24

45. glycolate transport, mitochondria (GLYCLTtm)
   Glycolate [cytosol] ⇌ Glycolate [mitochondrion]

46. Neutral amino acid transporter (gly), mitochondrial (GLYNA1tm)
   Glycine [cytosol] + Sodium [cytosol] ⇌ Glycine [mitochondrion] + Sodium [mitochondrion]
   Genes: genemark_Scaffold_243-abinit-gene-0.28

47. Amino acid transporter (gly), mitochondrial (GLYtm)
   Glycine [cytosol] + H+ [cytosol] ⇌ Glycine [mitochondrion] + H+ [mitochondrion]
   Genes: maker_Scaffold_97-snap-gene-0.144

48. GMP transport, mitochondria (GMPtm)
   GMP [cytosol] ⇌ GMP [mitochondrion] + H+ [mitochondrion]

49. hydrogen peroxide transport via diffusion, mitochondria (H2O2tm)
   Hydrogen peroxide [cytosol] ⇌ Hydrogen peroxide [mitochondrion]

50. H2O transport, mitochondrial (H2Otm)
   H2O [cytosol] ⇌ H2O [mitochondrion]
   Genes: maker_Scaffold_899-augustus-gene-0.126

51. hydrogen transport, mitochondria (H2tm)
   H2 [cytosol] ⇌ H2 [mitochondrion]

52. hco3 transport, mitochondria (HCO3(h)tmi)
   H+ [cytosol] + Bicarbonate [cytosol] → H+ [mitochondrion] + Bicarbonate [mitochondrion]

53. homocysteine transport, mitochondria (HCYStm)
   L-Homocysteine [cytosol] ⇌ L-Homocysteine [mitochondrion]

54. Hydroxymethylglutaryl-CoA reversible mitochondrial transport (HMGCOAtm)
   Hydroxymethylglutaryl-CoA [cytosol] ⇌ Hydroxymethylglutaryl-CoA [mitochondrion]

55. Vacuolar amino acid transporter (ile-L), mitochondrial (ILEtm)
   H+ [cytosol] + L-Isoleucine [cytosol] ⇌ H+ [mitochondrion] + L-Isoleucine [mitochondrion]

56. Vacuolar amino acid transporter (leu-L), mitochondrial (LEUtm)
   H+ [cytosol] + L-Leucine [cytosol] ⇌ H+ [mitochondrion] + L-Leucine [mitochondrion]

57. 5,10-Methenyltetrahydrofolate uptake carrier, mitochondria (METHFtm)
   H+ [cytosol] + 5,10-Methenyltetrahydrofolate [cytosol] ⇌ H+ [mitochondrion] + 5,10-Methenyltetrahydrofolate [mitochondrion]
   Genes: maker_Scaffold_300-augustus-gene-0.50

58. methionine transport, mitochondria (METtm)
   L-Methionine [cytosol] ⇌ L-Methionine [mitochondrion]

59. 5,10-Methylenetetrahydrofolate uptake carrier, mitochondria (MLTHFtm)
   H+ [cytosol] + 5,10-Methylenetetrahydrofolate [cytosol] ⇌ H+ [mitochondrion] + 5,10-Methylenetetrahydrofolate [mitochondrion]
   Genes: maker_Scaffold_300-augustus-gene-0.50

60. Na+-translocating F-type ATPase, mitochondrial (NA1ATPasem), EC 3.6.3.15, 3.6.3.7
   ATP [mitochondrion] + H2O [mitochondrion] + Sodium [mitochondrion] → ADP [mitochondrion] + H+ [mitochondrion] + Sodium [cytosol] + Phosphate [mitochondrion]
   Genes: (maker_Scaffold_1766-augustus-gene-0.20) or (snap_masked_Scaffold_291-abinit-gene-0.19 and snap_masked_Scaffold_291-abinit-gene-0.6) or (snap_masked_Scaffold_961-abinit-gene-0.3)

61. Na+/H+ antiporter, mitochondrial (NA1Htm)
   H+ [mitochondrion] + Sodium [cytosol] ⇌ H+ [cytosol] + Sodium [mitochondrion]
   Genes: maker_Scaffold_208-augustus-gene-0.149

62. Voltage-sensitive Na+ channel, mitochondrial (NA1tm)
   Sodium [cytosol] ⇌ Sodium [mitochondrion]
   Genes: maker_Scaffold_141-augustus-gene-0.146

63. nadh transport, mitochondrial (NADHtm)
   NADH [cytosol] → NADH [mitochondrion]

64. nad transport, mitochondrial (NADtm)
   NAD+ [cytosol] ⇌ NAD+ [mitochondrion]

65. ammonia transport, mitochondria (NH4tm)
   H+ [cytosol] + Ammonium [cytosol] ⇌ H+ [mitochondrion] + Ammonium [mitochondrion]

66. O2 transport (diffusion) (O2tmr)
   O2 [cytosol] ⇌ O2 [mitochondrion]

67. Dicarboxylate/tricarboxylate carrier (oaa:icit), mitochondrial (OAAICITtm)
   Isocitrate [mitochondrion] + Oxaloacetate [cytosol] ⇌ Isocitrate [cytosol] + Oxaloacetate [mitochondrion]
   Genes: maker_Scaffold_916-snap-gene-0.4

68. Dicarboxylate/tricarboxylate carrier (akg:icit), mitochondrial (AKGICITtm)
   2-Oxoglutarate [cytosol] + Isocitrate [mitochondrion] ⇌ 2-Oxoglutarate [mitochondrion] + Isocitrate [cytosol]
   Genes: maker_Scaffold_916-snap-gene-0.4

69. 2-oxoglutarate transport to mitochondriat by sodium-ion symport (AKG(na)tm)
   2-Oxoglutarate [cytosol] + Sodium [cytosol] ⇌ 2-Oxoglutarate [mitochondrion] + Sodium [mitochondrion]

70. Dicarboxylate/tricarboxylate carrier (akg:cit), mitochondrial (AKGCITtm)
   2-Oxoglutarate [cytosol] + Citrate [mitochondrion] ⇌ 2-Oxoglutarate [mitochondrion] + Citrate [cytosol]
   Genes: maker_Scaffold_916-snap-gene-0.4

71. Dicarboxylate/tricarboxylate carrier (mal:akg), mitochondrial (MALAKGtm)
   2-Oxoglutarate [mitochondrion] + L-Malate [cytosol] ⇌ 2-Oxoglutarate [cytosol] + L-Malate [mitochondrion]
   Genes: maker_Scaffold_916-snap-gene-0.4

72. dicarboxylate transport, mitochondrial (DICtm)
   L-Malate [cytosol] + Succinate [mitochondrion] ⇌ L-Malate [mitochondrion] + Succinate [cytosol]

73. L-malate transport to mitochondria by sodium-ion symport (MAL(na)tm)
   L-Malate [cytosol] + Sodium [cytosol] ⇌ L-Malate [mitochondrion] + Sodium [mitochondrion]

74. Dicarboxylate/tricarboxylate carrier (mal:cit), mitochondrial (MALCITtm)
   Citrate [mitochondrion] + L-Malate [cytosol] ⇌ Citrate [cytosol] + L-Malate [mitochondrion]
   Genes: maker_Scaffold_916-snap-gene-0.4

75. Dicarboxylate/tricarboxylate carrier (cit:icit), mitochondrial (CITICITtm)
   Citrate [cytosol] + Isocitrate [mitochondrion] ⇌ Citrate [mitochondrion] + Isocitrate [cytosol]
   Genes: maker_Scaffold_916-snap-gene-0.4

76. Dicarboxylate/tricarboxylate carrier (oaa:cit), mitochondrial (OAACITtm)
   Citrate [mitochondrion] + Oxaloacetate [cytosol] → Citrate [cytosol] + Oxaloacetate [mitochondrion]
   Genes: maker_Scaffold_916-snap-gene-0.4

77. Dicarboxylate/tricarboxylate carrier (mal:icit), mitochondrial (MALICITtm)
   Isocitrate [mitochondrion] + L-Malate [cytosol] ⇌ Isocitrate [cytosol] + L-Malate [mitochondrion]
   Genes: maker_Scaffold_916-snap-gene-0.4

78. Dicarboxylate/tricarboxylate carrier (mal:oaa), mitochondrial (MALOAAtm)
   L-Malate [mitochondrion] + Oxaloacetate [cytosol] → L-Malate [cytosol] + Oxaloacetate [mitochondrion]
   Genes: maker_Scaffold_916-snap-gene-0.4 Closed in the default model.

79. Succinate/fumarate antiporter, mitochondrial (SUCFUMtmr)
   Fumarate [mitochondrion] + Succinate [cytosol] ⇌ Fumarate [cytosol] + Succinate [mitochondrion]
   Genes: maker_Scaffold_266-augustus-gene-0.182

80. Dicarboxylate/tricarboxylate carrier (oaa:akg), mitochondrial (OAAAKGtm)
   2-Oxoglutarate [mitochondrion] + Oxaloacetate [cytosol] → 2-Oxoglutarate [cytosol] + Oxaloacetate [mitochondrion]
   Genes: maker_Scaffold_916-snap-gene-0.4

81. protoheme transport (mitochondria) (PHEMEtm)
   Protoheme [cytosol] ⇌ Protoheme [mitochondrion]

82. Phosphate carrier, mitochondrial (PIcm)
   Phosphate [cytosol] ⇌ Phosphate [mitochondrion]
   Genes: maker_Scaffold_591-augustus-gene-0.57

83. Pi:Na+ symporter, mitochondrial (PINA1tm)
   Sodium [cytosol] + Phosphate [cytosol] ⇌ Sodium [mitochondrion] + Phosphate [mitochondrion]
   Genes: (genemark_Scaffold_132-abinit-gene-0.10) or (maker_Scaffold_210-snap-gene-0.15)

84. phosphate transport, mitochondrial (PItm)
   H+ [cytosol] + Phosphate [cytosol] ⇌ H+ [mitochondrion] + Phosphate [mitochondrion]
   Genes: (maker_Scaffold_708-augustus-gene-0.102) or (genemark_Scaffold_132-abinit-gene-0.10) or (maker_Scaffold_210-snap-gene-0.15)

85. palmitoyl-CoA transport (mitochondria) (PMTCOAtm)
   Palmitoyl-CoA (n-C16:0CoA) [mitochondrion] ⇌ Palmitoyl-CoA (n-C16:0CoA) [cytosol]

86. pantothentate transport, mitochondria (PNTORtm)
   (R)-Pantothenate [cytosol] ⇌ (R)-Pantothenate [mitochondrion]

87. propanoate transport, mitochondria (PPAtm)
   Propionate (n-C3:0) [cytosol] ⇌ Propionate (n-C3:0) [mitochondrion]

88. propanoyl-CoA transport, mitochondria (PPCOAtm)
   Propanoyl-CoA [cytosol] ⇌ Propanoyl-CoA [mitochondrion]

89. Proline/Na+ symporter, mitochondrial (PRONA1tm)
   Sodium [cytosol] + L-Proline [cytosol] ⇌ Sodium [mitochondrion] + L-Proline [mitochondrion]
   Genes: genemark_Scaffold_243-abinit-gene-0.28

90. Proline/H+ symporter, mitochondrial (PROtm)
   H+ [cytosol] + L-Proline [cytosol] ⇌ H+ [mitochondrion] + L-Proline [mitochondrion]
   Genes: genemark_Scaffold_243-abinit-gene-0.28

91. putrecine:proton symporter (irreversible), mitochondria (PTRCtmi)
   H+ [cytosol] + Putrescine [cytosol] → H+ [mitochondrion] + Putrescine [mitochondrion]

92. pyruvate transport by free diffusion, mitochondrial (PYRtm)
   Pyruvate [mitochondrion] → Pyruvate [cytosol]

93. Selenite transport via diffusion, mitochondria (SELTtm)
   Selenite [cytosol] ⇌ Selenite [mitochondrion]

94. Neutral amino acid transporter (ser-L), mitochondrial (SERNA1tm)
   Sodium [cytosol] + L-Serine [cytosol] ⇌ Sodium [mitochondrion] + L-Serine [mitochondrion]
   Genes: genemark_Scaffold_243-abinit-gene-0.28

95. Amino acid transporter (ser-L), mitochondrial (SERtm)
   H+ [cytosol] + L-Serine [cytosol] ⇌ H+ [mitochondrion] + L-Serine [mitochondrion]
   Genes: maker_Scaffold_97-snap-gene-0.144

96. Sulfate:Na+ symporter, mitochondrial (SO4NA1tm)
   Sodium [cytosol] + Sulfate [cytosol] ⇌ Sodium [mitochondrion] + Sulfate [mitochondrion]
   Genes: genemark_Scaffold_458-abinit-gene-0.18

97. spermidine:proton symporter (irreversible), mitochondria (SPMDtmi)
   H+ [cytosol] + Spermidine [cytosol] → H+ [mitochondrion] + Spermidine [mitochondrion]

98. spermidine:proton antiporter (reversible), mitochondria (SPMDtmr)
   H+ [mitochondrion] + Spermidine [cytosol] ⇌ H+ [cytosol] + Spermidine [mitochondrion]
   Genes: (maker_Scaffold_782-augustus-gene-0.24) or (maker_Scaffold_234-augustus-gene-0.204)

99. Tetrahydrofolate uptake carrier, mitochondria (THFtm)
   H+ [cytosol] + 5,6,7,8-Tetrahydrofolate [cytosol] ⇌ H+ [mitochondrion] + 5,6,7,8-Tetrahydrofolate [mitochondrion]

100. Neutral amino acid transporter (thr-L), mitochondrial (THRNA1tm)
   Sodium [cytosol] + L-Threonine [cytosol] ⇌ Sodium [mitochondrion] + L-Threonine [mitochondrion]
   Genes: genemark_Scaffold_243-abinit-gene-0.28

101. Amino acid transporter (thr-L), mitochondrial (THRtm)
   H+ [cytosol] + L-Threonine [cytosol] ⇌ H+ [mitochondrion] + L-Threonine [mitochondrion]
   Genes: maker_Scaffold_97-snap-gene-0.144

102. Thiosulfate porter, mitochondria (TSULtm), EC 3.6.3.25
   ATP [cytosol] + H2O [cytosol] + Thiosulfate [cytosol] → ADP [cytosol] + H+ [cytosol] + Phosphate [cytosol] + Thiosulfate [mitochondrion]
   Genes: genemark_Scaffold_1758-abinit-gene-0.4 and maker_Scaffold_325-snap-gene-0.220

103. Tyrosine permease, mitochondrial (TYRtm)
   H+ [cytosol] + L-Tyrosine [cytosol] ⇌ H+ [mitochondrion] + L-Tyrosine [mitochondrion]
   Genes: genemark_Scaffold_637-abinit-gene-0.24

104. udp intracellular transport, mitochondria (UDPtm)
   UDP [cytosol] ⇌ UDP [mitochondrion]

105. Urate permease, mitochondrial (URATEtm)
   H+ [cytosol] + Urate [cytosol] ⇌ H+ [mitochondrion] + Urate [mitochondrion]
   Genes: maker_Scaffold_5-augustus-gene-0.195

106. Urea active transporter, mitochondrial (UREAtm)
   Sodium [cytosol] + Urea [cytosol] ⇌ Sodium [mitochondrion] + Urea [mitochondrion]
   Genes: snap_masked_Scaffold_1283-abinit-gene-0.7

107. utp transport, mitochondria (UTPtm)
   UTP [cytosol] ⇌ UTP [mitochondrion]

108. Amino acid transporter (val-L), mitochondrial (VALtm)
   H+ [cytosol] + L-Valine [cytosol] ⇌ H+ [mitochondrion] + L-Valine [mitochondrion]
   Genes: maker_Scaffold_97-snap-gene-0.144

109. arginine transport, mitochondria (ARG-Ltm)
   L-Arginine [cytosol] ⇌ L-Arginine [mitochondrion]

110. mitochondrial basic amino acid transporter, orn for arg-L (ORNtm)
   L-Arginine [mitochondrion] + L-Ornithine [cytosol] ⇌ L-Arginine [cytosol] + L-Ornithine [mitochondrion]
   Genes: maker_Scaffold_225-augustus-gene-0.195

111. Glutamate:gamma-aminobutyrate antiporter, mitochondrial irreversible (GLU4ABUTtmi)
   4-Aminobutanoate [cytosol] + L-Glutamate [mitochondrion] → 4-Aminobutanoate [mitochondrion] + L-Glutamate [cytosol]

112. Glutamate:Na+ symporter, mitochondrial (GLUNA1tm)
   L-Glutamate [cytosol] + Sodium [cytosol] ⇌ L-Glutamate [mitochondrion] + Sodium [mitochondrion]

113. Amino acid transporter (glu-L), mitochondrial (GLUtm)
   L-Glutamate [cytosol] + H+ [cytosol] ⇌ L-Glutamate [mitochondrion] + H+ [mitochondrion]
   Genes: maker_Scaffold_313-snap-gene-0.153